PWY-8086-GS in an organism or community that the file does not name
Subsystem of filtered-Reactions.tbl (DriesClose/Validation-PaRMMoSaHN), a genome-scale metabolic model of an organism or community that the file does not name. It holds 8 reactions and 6 genes.

- NAD + L-Lactate ⇌ Pyruvate + H+ + NADH in the cytosol. (S)-Lactate:NAD+ oxidoreductase (EC 1.1.1.27), encoded by OCPOBL_23120 or OCPOBL_24750.
- Pyruvate + ATP + H2CO3 → H+ + ADP + Phosphate + Oxaloacetate in the cytosol. Pyruvate:carbon-dioxide ligase (ADP-forming) (EC 6.4.1.1), encoded by OCPOBL_02505.
- L-Malate ⇌ H2O + Fumarate in the cytosol. (S)-malate hydro-lyase (fumarate-forming) (EC 4.2.1.2), encoded by OCPOBL_10285.
- Fumarate + Menaquinol 8 → Succinate + Menaquinone 8 in the cytosol. fumarate reductase (EC 1.3.5.1), encoded by OCPOBL_14030 or OCPOBL_14035.
- Fumarate [cytosol] + mql7 [extracellular space] ⇌ Succinate [cytosol] + Menaquinone 7 [extracellular space]. succinate dehydrogenase (menaquinol 7:0 proton) (EC 1.3.5.1), encoded by OCPOBL_14030 or OCPOBL_14035.
- Fumarate + 2-Demethylmenaquinol 8 → Succinate + 2-Demethylmenaquinone 8 in the cytosol. fumarate reductase (EC 1.3.5.1), encoded by OCPOBL_14030 or OCPOBL_14035.
- Fumarate [cytosol] + methymenaquinol 7 [extracellular space] → Succinate [cytosol] + methylmenaquinone 7 [extracellular space]. succinate dehydrogenase (methylmenaquinol 7: 0proton) (EC 1.3.5.1), encoded by OCPOBL_14030 or OCPOBL_14035.
- NAD + 3-Mercaptolactate ⇌ H+ + NADH + Mercaptopyruvate in the cytosol. 3-Mercaptolactate:NAD+ oxidoreductase (EC 1.1.1.27), encoded by OCPOBL_23120 or OCPOBL_24750.

Genes: OCPOBL_02505, OCPOBL_23120, OCPOBL_24750, OCPOBL_10285, OCPOBL_14030, OCPOBL_14035